One subsystem of blankName (saracardoso/Metabolic_Models), a genome-scale metabolic model of Homo sapiens: 4034 reactions and 586 genes (part 20 of 21).

3795. Transport of L-Cysteate, Diffusion
   L-cysteate [cytosol] -> L-cysteate [mitochondria] Closed in the default model.

3796. Secretion of P-Cresol Sulfate
   P-Cresol Sulfate [cytosol] -> P-Cresol Sulfate [extracellular]
   Evidence: PMID 21343587 Closed in the default model.

3797. Uptake of P-Cresol Sulfate
   P-Cresol Sulfate [extracellular] -> P-Cresol Sulfate [cytosol]
   Evidence: PMID 21343587 Closed in the default model.

3798. 3-Hydroxycinnamic Acid Uptake
   3-Hydroxycinnamic Acid [extracellular] -> 3-Hydroxycinnamic Acid [cytosol]
   Evidence: PMID 12904817 Closed in the default model.

3799. 3-Hydroxycinanmic Acid Secretion
   3-Hydroxycinnamic Acid [cytosol] -> 3-Hydroxycinnamic Acid [extracellular]
   Evidence: PMID 12904817 Closed in the default model.

3800. 3-Hydroxyphenylpropionic Acid Uptake
   3-Hydroxyphenylpropionic Acid (3-Hppa) [extracellular] -> 3-Hydroxyphenylpropionic Acid (3-Hppa) [cytosol]
   Evidence: PMID 12904817, 12663291 Closed in the default model.

3801. 3-Hydroxyphenylpropionic Acid Secretion
   3-Hydroxyphenylpropionic Acid (3-Hppa) [cytosol] -> 3-Hydroxyphenylpropionic Acid (3-Hppa) [extracellular]
   Evidence: PMID 12904817, 12663291 Closed in the default model.

3802. Transport of L-Normetanephrine
   normetanephrine [extracellular] <-> normetanephrine [cytosol]
   Evidence: PMID 24870542

3803. L-Normetanephrine Seceretion via Secretory Vesicle (ATP Driven)
   2 ATP [cytosol] + 2 H2O [cytosol] + 3 normetanephrine [cytosol] -> 2 ADP [cytosol] + 2 H+ [cytosol] + 2 Pi [cytosol] + 3 normetanephrine [extracellular]
   Evidence: PMID 21749716 Closed in the default model.

3804. N-Acetylneuraminate Proton Symport, EC 3.1.4.12
   H+ [extracellular] + N-acetylneuraminate [extracellular] -> H+ [cytosol] + N-acetylneuraminate [cytosol]
   Evidence: PMID 21749716 Closed in the default model.

3805. N-Acetylneuraminate Export
   N-acetylneuraminate [cytosol] -> N-acetylneuraminate [extracellular]
   Evidence: PMID 25901891

3806. Transport of 1-Phosphatidyl-1D-Myo-Inositol
   PI pool [cytosol] -> PI pool [extracellular]
   Evidence: PMID 8145081 Closed in the default model.

3807. Transport of 1-Phosphatidyl-1D-Myo-Inositol, Vescicular, EC 3.6.3.44, 3.6.3.1
   PI pool [extracellular] -> PI pool [cytosol]
   Evidence: PMID 10856719

3808. Transport of 1-Palmitoylglycerophosphoinositol
   1-Palmitoylglycerophosphoinositol [cytosol] -> 1-Palmitoylglycerophosphoinositol [extracellular]
   Evidence: PMID 8145081 Closed in the default model.

3809. Transport of 1-Palmitoylglycerophosphoinositol, Vescicular
   1-Palmitoylglycerophosphoinositol [extracellular] -> 1-Palmitoylglycerophosphoinositol [cytosol]
   Evidence: PMID 10856719 Closed in the default model.

3810. Transport of 1-Arachidonoylglycerophosphoinositol
   1-Arachidonoylglycerophosphoinositol [cytosol] -> 1-Arachidonoylglycerophosphoinositol [extracellular]
   Evidence: PMID 8145081 Closed in the default model.

3811. Transport of 1-Arachidonoylglycerophosphoinositol, Vescicular
   1-Arachidonoylglycerophosphoinositol [extracellular] -> 1-Arachidonoylglycerophosphoinositol [cytosol]
   Evidence: PMID 10856719 Closed in the default model.

3812. Transport of 1-Stearoylglycerophosphoinositol
   1-Stearoylglycerophosphoinositol [cytosol] -> 1-Stearoylglycerophosphoinositol [extracellular]
   Evidence: PMID 8145081 Closed in the default model.

3813. Transport of 1-Stearoylglycerophosphoinositol, Vescicular
   1-Stearoylglycerophosphoinositol [extracellular] -> 1-Stearoylglycerophosphoinositol [cytosol]
   Evidence: PMID 10856719 Closed in the default model.

3814. Transport of 1-Docosahexenoylglycerophosphocholine (Delta 4, 7, 10, 13, 16, 19), Sn1-Lpc (22:6), EC 3.6.3.44, 3.6.3.1
   ATP [cytosol] + H2O [cytosol] + 1-Docosahexenoylglycerophosphocholine (Delta 4, 7, 10, 13, 16, 19), Sn1-Lpc (22:6) [cytosol] -> ADP [cytosol] + H+ [cytosol] + Pi [cytosol] + 1-Docosahexenoylglycerophosphocholine (Delta 4, 7, 10, 13, 16, 19), Sn1-Lpc (22:6) [extracellular]
   Genes: ABCB4 or ATP8B1 or ATP8B2 or ABCA1 or ATP10A
   Evidence: PMID 9070263, 11355874, 25947375 Closed in the default model.

3815. Transport of 1-Docosahexenoylglycerophosphocholine (Delta 4, 7, 10, 13, 16, 19), Sn1-Lpc (22:6), Vescicular, EC 3.6.3.44, 3.6.3.1
   1-Docosahexenoylglycerophosphocholine (Delta 4, 7, 10, 13, 16, 19), Sn1-Lpc (22:6) [extracellular] -> 1-Docosahexenoylglycerophosphocholine (Delta 4, 7, 10, 13, 16, 19), Sn1-Lpc (22:6) [cytosol]
   Evidence: PMID 10856719 Closed in the default model.

3816. Transport of 2-Linoleoylglycerophosphocholine, EC 3.6.3.44, 3.6.3.1
   ATP [cytosol] + H2O [cytosol] + 2-Linoleoylglycerophosphocholine [cytosol] -> ADP [cytosol] + H+ [cytosol] + Pi [cytosol] + 2-Linoleoylglycerophosphocholine [extracellular]
   Genes: ABCB4 or ATP8B1 or ATP8B2 or ABCA1 or ATP10A
   Evidence: PMID 9070263, 11355874, 25947375 Closed in the default model.

3817. Transport of 2-Linoleoylglycerophosphocholine, Vescicular
   2-Linoleoylglycerophosphocholine [extracellular] -> 2-Linoleoylglycerophosphocholine [cytosol]
   Evidence: PMID 10856719 Closed in the default model.

3818. Transport of 2-Oleoylglycerophosphocholine, EC 3.6.3.44, 3.6.3.1
   ATP [cytosol] + H2O [cytosol] + 2-Oleoylglycerophosphocholine [cytosol] -> ADP [cytosol] + H+ [cytosol] + Pi [cytosol] + 2-Oleoylglycerophosphocholine [extracellular]
   Genes: ABCB4 or ATP8B1 or ATP8B2 or ABCA1 or ATP10A
   Evidence: PMID 9070263, 11355874, 25947375 Closed in the default model.

3819. Transport of 2-Oleoylglycerophosphocholine, Vescicular
   2-Oleoylglycerophosphocholine [extracellular] -> 2-Oleoylglycerophosphocholine [cytosol]
   Evidence: PMID 10856719 Closed in the default model.

3820. Transport of 2-Stearoylglycerophosphocholine, EC 3.6.3.44, 3.6.3.1
   ATP [cytosol] + H2O [cytosol] + 2-Stearoylglycerophosphocholine [cytosol] -> ADP [cytosol] + H+ [cytosol] + Pi [cytosol] + 2-Stearoylglycerophosphocholine [extracellular]
   Genes: ABCB4 or ATP8B1 or ATP8B2 or ABCA1 or ATP10A
   Evidence: PMID 9070263, 11355874, 25947375 Closed in the default model.

3821. Transport of 2-Stearoylglycerophosphocholine, Vescicular
   2-Stearoylglycerophosphocholine [extracellular] -> 2-Stearoylglycerophosphocholine [cytosol]
   Evidence: PMID 10856719 Closed in the default model.

3822. Transport of 1-Arachidonoyl-Glycero-3-Phosphocholine, EC 3.6.3.44, 3.6.3.1
   ATP [cytosol] + H2O [cytosol] + 1-Arachidonoyl-Glycero-3-Phosphocholine [cytosol] -> ADP [cytosol] + H+ [cytosol] + Pi [cytosol] + 1-Arachidonoyl-Glycero-3-Phosphocholine [extracellular]
   Genes: ABCB4 or ATP8B1 or ATP8B2 or ABCA1 or ATP10A
   Evidence: PMID 9070263, 11355874, 25947375 Closed in the default model.

3823. Transport of 1-Arachidonoyl-Glycero-3-Phosphocholine, Vescicular
   1-Arachidonoyl-Glycero-3-Phosphocholine [extracellular] -> 1-Arachidonoyl-Glycero-3-Phosphocholine [cytosol]
   Evidence: PMID 10856719 Closed in the default model.

3824. Transport of 1-Docosahexaenoylglycerophosphocholine, EC 3.6.3.44, 3.6.3.1
   ATP [cytosol] + H2O [cytosol] + 1-Docosahexaenoylglycerophosphocholine [cytosol] -> ADP [cytosol] + H+ [cytosol] + Pi [cytosol] + 1-Docosahexaenoylglycerophosphocholine [extracellular]
   Genes: ABCB4 or ATP8B1 or ATP8B2 or ABCA1 or ATP10A
   Evidence: PMID 9070263, 11355874, 25947375 Closed in the default model.

3825. Transport of 1-Docosahexaenoylglycerophosphocholine, Vescicular
   1-Docosahexaenoylglycerophosphocholine [extracellular] -> 1-Docosahexaenoylglycerophosphocholine [cytosol]
   Evidence: PMID 10856719 Closed in the default model.

3826. Transport of 1-Eicosadienoylglycerophosphocholine (Delta 11, 14), EC 3.6.3.44, 3.6.3.1
   ATP [cytosol] + H2O [cytosol] + 1-Eicosadienoylglycerophosphocholine (Delta 11,14) [cytosol] -> ADP [cytosol] + H+ [cytosol] + Pi [cytosol] + 1-Eicosadienoylglycerophosphocholine (Delta 11,14) [extracellular]
   Genes: ABCB4 or ATP8B1 or ATP8B2 or ABCA1 or ATP10A
   Evidence: PMID 9070263, 11355874, 25947375 Closed in the default model.

3827. Transport of 1-Eicosadienoylglycerophosphocholine (Delta 11, 14), Vescicular
   1-Eicosadienoylglycerophosphocholine (Delta 11,14) [extracellular] -> 1-Eicosadienoylglycerophosphocholine (Delta 11,14) [cytosol]
   Evidence: PMID 10856719 Closed in the default model.

3828. Transport of 1-Eicosatrienoylglycerophosphocholine (Delta 11, 14, 17), EC 3.6.3.44, 3.6.3.1
   ATP [cytosol] + H2O [cytosol] + 1-Eicosatrienoylglycerophosphocholine (Delta 11, 14, 17) [cytosol] -> ADP [cytosol] + H+ [cytosol] + Pi [cytosol] + 1-Eicosatrienoylglycerophosphocholine (Delta 11, 14, 17) [extracellular]
   Genes: ABCB4 or ATP8B1 or ATP8B2 or ABCA1 or ATP10A
   Evidence: PMID 9070263, 11355874, 25947375 Closed in the default model.

3829. Transport of 1-Eicosatrienoylglycerophosphocholine (Delta 11, 14, 17), Vescicular
   1-Eicosatrienoylglycerophosphocholine (Delta 11, 14, 17) [extracellular] -> 1-Eicosatrienoylglycerophosphocholine (Delta 11, 14, 17) [cytosol]
   Evidence: PMID 10856719 Closed in the default model.

3830. Transport of 1-Heptadecanoylglycerophosphocholine, EC 3.6.3.44, 3.6.3.1
   ATP [cytosol] + H2O [cytosol] + 1-Heptadecanoylglycerophosphocholine [cytosol] -> ADP [cytosol] + H+ [cytosol] + Pi [cytosol] + 1-Heptadecanoylglycerophosphocholine [extracellular]
   Genes: ABCB4 or ATP8B1 or ATP8B2 or ABCA1 or ATP10A
   Evidence: PMID 9070263, 11355874, 25947375 Closed in the default model.

3831. Transport of 1-Heptadecanoylglycerophosphocholine, Vescicular
   1-Heptadecanoylglycerophosphocholine [extracellular] -> 1-Heptadecanoylglycerophosphocholine [cytosol]
   Evidence: PMID 10856719 Closed in the default model.

3832. Transport of 1-Linoleoylglycerophosphocholine (Delta 9, 12), EC 3.6.3.44, 3.6.3.1
   ATP [cytosol] + H2O [cytosol] + 1-Linoleoylglycerophosphocholine (Delta 9,12) [cytosol] -> ADP [cytosol] + H+ [cytosol] + Pi [cytosol] + 1-Linoleoylglycerophosphocholine (Delta 9,12) [extracellular]
   Genes: ABCB4 or ATP8B1 or ATP8B2 or ABCA1 or ATP10A
   Evidence: PMID 9070263, 11355874, 25947375 Closed in the default model.

3833. Transport of 1-Linoleoylglycerophosphocholine (Delta 9, 12), Vescicular, EC 3.6.3.44, 3.6.3.1
   1-Linoleoylglycerophosphocholine (Delta 9,12) [extracellular] -> 1-Linoleoylglycerophosphocholine (Delta 9,12) [cytosol]
   Evidence: PMID 10856719 Closed in the default model.

3834. Transport of 1-Myristoylglycerophosphocholine, EC 3.6.3.44, 3.6.3.1
   ATP [cytosol] + H2O [cytosol] + 1-Myristoylglycerophosphocholine [cytosol] -> ADP [cytosol] + H+ [cytosol] + Pi [cytosol] + 1-Myristoylglycerophosphocholine [extracellular]
   Genes: ABCB4 or ATP8B1 or ATP8B2 or ABCA1 or ATP10A
   Evidence: PMID 9070263, 11355874, 25947375 Closed in the default model.

3835. Transport of 1-Myristoylglycerophosphocholine, Vescicular
   1-Myristoylglycerophosphocholine [extracellular] -> 1-Myristoylglycerophosphocholine [cytosol]
   Evidence: PMID 10856719 Closed in the default model.

3836. Transport of 1-Pentadecanoylglycerophosphocholine, Sn1-Lpc (15:0), EC 3.6.3.44, 3.6.3.1
   ATP [cytosol] + H2O [cytosol] + 1-Pentadecanoylglycerophosphocholine, Sn1-Lpc (15:0) [cytosol] -> ADP [cytosol] + H+ [cytosol] + Pi [cytosol] + 1-Pentadecanoylglycerophosphocholine, Sn1-Lpc (15:0) [extracellular]
   Genes: ABCB4 or ATP8B1 or ATP8B2 or ABCA1 or ATP10A
   Evidence: PMID 9070263, 11355874, 25947375 Closed in the default model.

3837. Transport of 1-Pentadecanoylglycerophosphocholine, Sn1-Lpc (15:0), Vescicular
   1-Pentadecanoylglycerophosphocholine, Sn1-Lpc (15:0) [extracellular] -> 1-Pentadecanoylglycerophosphocholine, Sn1-Lpc (15:0) [cytosol]
   Evidence: PMID 10856719 Closed in the default model.

3838. Transport of 1-Octadeca-Trienoylglycerophosphocholine, Sn1-Lpc (18:3, Delta 9, 12, 15), EC 3.6.3.44, 3.6.3.1
   ATP [cytosol] + H2O [cytosol] + 1-Octadeca-Trienoylglycerophosphocholine, Sn1-Lpc (18:3, Delta 9, 12, 15) [cytosol] -> ADP [cytosol] + H+ [cytosol] + Pi [cytosol] + 1-Octadeca-Trienoylglycerophosphocholine, Sn1-Lpc (18:3, Delta 9, 12, 15) [extracellular]
   Genes: ABCB4 or ATP8B1 or ATP8B2 or ABCA1 or ATP10A
   Evidence: PMID 9070263, 11355874, 25947375 Closed in the default model.

3839. Transport of 1-Octadeca-Trienoylglycerophosphocholine, Sn1-Lpc (18:3, Delta 9, 12, 15), Vescicular
   1-Octadeca-Trienoylglycerophosphocholine, Sn1-Lpc (18:3, Delta 9, 12, 15) [extracellular] -> 1-Octadeca-Trienoylglycerophosphocholine, Sn1-Lpc (18:3, Delta 9, 12, 15) [cytosol]
   Evidence: PMID 10856719 Closed in the default model.

3840. Transport of 1-Octadeca-Trienoylglycerophosphocholine, Sn1-Lpc (18:3, Delta 6, 9, 12), EC 3.6.3.44, 3.6.3.1
   ATP [cytosol] + H2O [cytosol] + 1-Octadeca-Trienoylglycerophosphocholine, Sn1-Lpc (18:3, Delta 6, 9, 12) [cytosol] -> ADP [cytosol] + H+ [cytosol] + Pi [cytosol] + 1-Octadeca-Trienoylglycerophosphocholine, Sn1-Lpc (18:3, Delta 6, 9, 12) [extracellular]
   Genes: ABCB4 or ATP8B1 or ATP8B2 or ABCA1 or ATP10A
   Evidence: PMID 9070263, 11355874, 25947375 Closed in the default model.

3841. Transport of 1-Octadeca-Trienoylglycerophosphocholine, Sn1-Lpc (18:3, Delta 6, 9, 12), Vescicular
   1-Octadeca-Trienoylglycerophosphocholine, Sn1-Lpc (18:3, Delta 6, 9, 12) [extracellular] -> 1-Octadeca-Trienoylglycerophosphocholine, Sn1-Lpc (18:3, Delta 6, 9, 12) [cytosol]
   Evidence: PMID 10856719 Closed in the default model.

3842. Transport of 1-NoNADecanoylglycerophosphocholine, Sn1-Lpc (19:0), EC 3.6.3.44, 3.6.3.1
   ATP [cytosol] + H2O [cytosol] + 1-Nonadecanoylglycerophosphocholine, Sn1-Lpc (19:0) [cytosol] -> ADP [cytosol] + H+ [cytosol] + Pi [cytosol] + 1-Nonadecanoylglycerophosphocholine, Sn1-Lpc (19:0) [extracellular]
   Genes: ABCB4 or ATP8B1 or ATP8B2 or ABCA1 or ATP10A
   Evidence: PMID 9070263, 11355874, 25947375 Closed in the default model.

3843. Transport of 1-NoNADecanoylglycerophosphocholine, Sn1-Lpc (19:0), Vescicular, EC 3.6.3.44, 3.6.3.1
   1-Nonadecanoylglycerophosphocholine, Sn1-Lpc (19:0) [extracellular] -> 1-Nonadecanoylglycerophosphocholine, Sn1-Lpc (19:0) [cytosol]
   Evidence: PMID 10856719 Closed in the default model.

3844. Transport of 1-Eicosenoylglycerophosphocholine (Delta 11) , Sn1-Lpc (20:1), EC 3.6.3.44, 3.6.3.1
   ATP [cytosol] + H2O [cytosol] + 1-Eicosenoylglycerophosphocholine (Delta 11) ,Sn1-Lpc (20:1) [cytosol] -> ADP [cytosol] + H+ [cytosol] + Pi [cytosol] + 1-Eicosenoylglycerophosphocholine (Delta 11) ,Sn1-Lpc (20:1) [extracellular]
   Genes: ABCB4 or ATP8B1 or ATP8B2 or ABCA1 or ATP10A
   Evidence: PMID 9070263, 11355874, 25947375 Closed in the default model.

3845. Transport of 1-Eicosenoylglycerophosphocholine (Delta 11) , Sn1-Lpc (20:1), Vescicular, EC 3.6.3.44, 3.6.3.1
   1-Eicosenoylglycerophosphocholine (Delta 11) ,Sn1-Lpc (20:1) [extracellular] -> 1-Eicosenoylglycerophosphocholine (Delta 11) ,Sn1-Lpc (20:1) [cytosol]
   Evidence: PMID 10856719 Closed in the default model.

3846. Transport of 1-Dihomo-Linolenoylglycerophosphocholine (20:3, Delta 8, 11, 14), Lysopc A C20:3, EC 3.6.3.44, 3.6.3.1
   ATP [cytosol] + H2O [cytosol] + 1-Dihomo-Linolenoylglycerophosphocholine (20:3, Delta 8, 11, 14), Lysopc A C20:3 [cytosol] -> ADP [cytosol] + H+ [cytosol] + Pi [cytosol] + 1-Dihomo-Linolenoylglycerophosphocholine (20:3, Delta 8, 11, 14), Lysopc A C20:3 [extracellular]
   Genes: ABCB4 or ATP8B1 or ATP8B2 or ABCA1 or ATP10A
   Evidence: PMID 9070263, 11355874, 25947375 Closed in the default model.

3847. Transport of 1-Dihomo-Linolenoylglycerophosphocholine (20:3, Delta 8, 11, 14), Lysopc A C20:3, Vescicular, EC 3.6.3.44, 3.6.3.1
   1-Dihomo-Linolenoylglycerophosphocholine (20:3, Delta 8, 11, 14), Lysopc A C20:3 [extracellular] -> 1-Dihomo-Linolenoylglycerophosphocholine (20:3, Delta 8, 11, 14), Lysopc A C20:3 [cytosol]
   Evidence: PMID 10856719 Closed in the default model.

3848. Transport of 1-Eicosatetraenoylglycerophosphocholine (Delta 8, 11, 14, 17), Sn1-Lpc (20:4), EC 3.6.3.44, 3.6.3.1
   ATP [cytosol] + H2O [cytosol] + 1-Eicosatetraenoylglycerophosphocholine (Delta 8, 11, 14, 17), Sn1-Lpc (20:4) [cytosol] -> ADP [cytosol] + H+ [cytosol] + Pi [cytosol] + 1-Eicosatetraenoylglycerophosphocholine (Delta 8, 11, 14, 17), Sn1-Lpc (20:4) [extracellular]
   Genes: ABCB4 or ATP8B1 or ATP8B2 or ABCA1 or ATP10A
   Evidence: PMID 9070263, 11355874, 25947375 Closed in the default model.

3849. Transport of 1-Eicosatetraenoylglycerophosphocholine (Delta 8, 11, 14, 17), Sn1-Lpc (20:4), Vescicular, EC 3.6.3.44, 3.6.3.1
   1-Eicosatetraenoylglycerophosphocholine (Delta 8, 11, 14, 17), Sn1-Lpc (20:4) [extracellular] -> 1-Eicosatetraenoylglycerophosphocholine (Delta 8, 11, 14, 17), Sn1-Lpc (20:4) [cytosol]
   Evidence: PMID 10856719 Closed in the default model.

3850. Transport of 1-Eicosapentenoylglycerophosphocholine (Delta 5, 8, 11, 14, 17), Sn1-Lpc (20:5), EC 3.6.3.44, 3.6.3.1
   ATP [cytosol] + H2O [cytosol] + 1-Eicosapentenoylglycerophosphocholine (Delta 5, 8, 11, 14, 17), Sn1-Lpc (20:5) [cytosol] -> ADP [cytosol] + H+ [cytosol] + Pi [cytosol] + 1-Eicosapentenoylglycerophosphocholine (Delta 5, 8, 11, 14, 17), Sn1-Lpc (20:5) [extracellular]
   Genes: ABCB4 or ATP8B1 or ATP8B2 or ABCA1 or ATP10A
   Evidence: PMID 9070263, 11355874, 25947375 Closed in the default model.

3851. Transport of 1-Eicosapentenoylglycerophosphocholine (Delta 5, 8, 11, 14, 17), Sn1-Lpc (20:5), Vescicular, EC 3.6.3.44, 3.6.3.1
   1-Eicosapentenoylglycerophosphocholine (Delta 5, 8, 11, 14, 17), Sn1-Lpc (20:5) [extracellular] -> 1-Eicosapentenoylglycerophosphocholine (Delta 5, 8, 11, 14, 17), Sn1-Lpc (20:5) [cytosol]
   Evidence: PMID 10856719 Closed in the default model.

3852. Transport of 1-Docosatetraenoylglycerophosphocholine (Delta 7, 10, 13, 16), Sn1-Lpc (22:4), EC 3.6.3.44, 3.6.3.1
   ATP [cytosol] + H2O [cytosol] + 1-Docosatetraenoylglycerophosphocholine (Delta 7, 10, 13, 16), Sn1-Lpc (22:4) [cytosol] -> ADP [cytosol] + H+ [cytosol] + Pi [cytosol] + 1-Docosatetraenoylglycerophosphocholine (Delta 7, 10, 13, 16), Sn1-Lpc (22:4) [extracellular]
   Genes: ABCB4 or ATP8B1 or ATP8B2 or ABCA1 or ATP10A
   Evidence: PMID 9070263, 11355874, 25947375 Closed in the default model.

3853. Transport of 1-Docosatetraenoylglycerophosphocholine (Delta 7, 10, 13, 16), Sn1-Lpc (22:4), Vescicular, EC 3.6.3.44, 3.6.3.1
   1-Docosatetraenoylglycerophosphocholine (Delta 7, 10, 13, 16), Sn1-Lpc (22:4) [extracellular] -> 1-Docosatetraenoylglycerophosphocholine (Delta 7, 10, 13, 16), Sn1-Lpc (22:4) [cytosol]
   Evidence: PMID 10856719 Closed in the default model.

3854. Transport of 1-Docosapentenoylglycerophosphocholine (Delta 7, 10, 13, 16, 19), Sn1-Lpc (22:5)-W3, EC 3.6.3.44, 3.6.3.1
   ATP [cytosol] + H2O [cytosol] + 1-Docosapentenoylglycerophosphocholine (Delta 7, 10, 13, 16, 19), Sn1-Lpc (22:5)-W3 [cytosol] -> ADP [cytosol] + H+ [cytosol] + Pi [cytosol] + 1-Docosapentenoylglycerophosphocholine (Delta 7, 10, 13, 16, 19), Sn1-Lpc (22:5)-W3 [extracellular]
   Genes: ABCB4 or ATP8B1 or ATP8B2 or ABCA1 or ATP10A
   Evidence: PMID 9070263, 11355874, 25947375 Closed in the default model.

3855. Transport of 1-Docosapentenoylglycerophosphocholine (Delta 7, 10, 13, 16, 19), Sn1-Lpc (22:5)-W3, Vescicular, EC 3.6.3.44, 3.6.3.1
   1-Docosapentenoylglycerophosphocholine (Delta 7, 10, 13, 16, 19), Sn1-Lpc (22:5)-W3 [extracellular] -> 1-Docosapentenoylglycerophosphocholine (Delta 7, 10, 13, 16, 19), Sn1-Lpc (22:5)-W3 [cytosol]
   Evidence: PMID 10856719 Closed in the default model.

3856. Transport of 1-Docosapentenoylglycerophosphocholine (Delta 4, 7, 10, 13, 16), Sn1-Lpc (22:5)-W6, EC 3.6.3.44, 3.6.3.1
   ATP [cytosol] + H2O [cytosol] + 1-Docosapentenoylglycerophosphocholine (Delta 4, 7, 10, 13, 16), Sn1-Lpc (22:5)-W6 [cytosol] -> ADP [cytosol] + H+ [cytosol] + Pi [cytosol] + 1-Docosapentenoylglycerophosphocholine (Delta 4, 7, 10, 13, 16), Sn1-Lpc (22:5)-W6 [extracellular]
   Genes: ABCB4 or ATP8B1 or ATP8B2 or ABCA1 or ATP10A
   Evidence: PMID 9070263, 11355874, 25947375 Closed in the default model.

3857. Transport of 1-Docosapentenoylglycerophosphocholine (Delta 4, 7, 10, 13, 16), Sn1-Lpc (22:5)-W6, Vescicular, EC 3.6.3.44, 3.6.3.1
   1-Docosapentenoylglycerophosphocholine (Delta 4, 7, 10, 13, 16), Sn1-Lpc (22:5)-W6 [extracellular] -> 1-Docosapentenoylglycerophosphocholine (Delta 4, 7, 10, 13, 16), Sn1-Lpc (22:5)-W6 [cytosol]
   Evidence: PMID 10856719 Closed in the default model.

3858. Transport of 1-Lignocericylglycerophosphocholine (24:0), Lysopc A C24, EC 3.6.3.44, 3.6.3.1
   ATP [cytosol] + H2O [cytosol] + 1-Lignocericylglycerophosphocholine (24:0), Lysopc A C24 [cytosol] -> ADP [cytosol] + H+ [cytosol] + Pi [cytosol] + 1-Lignocericylglycerophosphocholine (24:0), Lysopc A C24 [extracellular]
   Genes: ABCB4 or ATP8B1 or ATP8B2 or ABCA1 or ATP10A
   Evidence: PMID 9070263, 11355874, 25947375 Closed in the default model.

3859. Transport of 1-Lignocericylglycerophosphocholine (24:0), Lysopc A C24, Vescicular, EC 3.6.3.44, 3.6.3.1
   1-Lignocericylglycerophosphocholine (24:0), Lysopc A C24 [extracellular] -> 1-Lignocericylglycerophosphocholine (24:0), Lysopc A C24 [cytosol]
   Evidence: PMID 10856719 Closed in the default model.

3860. Transport of 1-Oleoylglycerophosphocholine (Delta 9), EC 3.6.3.44, 3.6.3.1
   ATP [cytosol] + H2O [cytosol] + 1-Oleoylglycerophosphocholine (Delta 9) [cytosol] -> ADP [cytosol] + H+ [cytosol] + Pi [cytosol] + 1-Oleoylglycerophosphocholine (Delta 9) [extracellular]
   Genes: ABCB4 or ATP8B1 or ATP8B2 or ABCA1 or ATP10A
   Evidence: PMID 9070263, 11355874, 25947375 Closed in the default model.

3861. Transport of 1-Oleoylglycerophosphocholine (Delta 9), Vescicular, EC 3.6.3.44, 3.6.3.1
   1-Oleoylglycerophosphocholine (Delta 9) [extracellular] -> 1-Oleoylglycerophosphocholine (Delta 9) [cytosol]
   Evidence: PMID 10856719 Closed in the default model.

3862. Transport of 1-Palmitoleoylglycerophosphocholine (Delta 9), EC 3.6.3.44, 3.6.3.1
   ATP [cytosol] + H2O [cytosol] + 1-Palmitoleoylglycerophosphocholine (Delta 9) [cytosol] -> ADP [cytosol] + H+ [cytosol] + Pi [cytosol] + 1-Palmitoleoylglycerophosphocholine (Delta 9) [extracellular]
   Genes: ABCB4 or ATP8B1 or ATP8B2 or ABCA1 or ATP10A
   Evidence: PMID 9070263, 11355874, 25947375 Closed in the default model.

3863. Transport of 1-Palmitoleoylglycerophosphocholine (Delta 9), Vescicular, EC 3.6.3.44, 3.6.3.1
   1-Palmitoleoylglycerophosphocholine (Delta 9) [extracellular] -> 1-Palmitoleoylglycerophosphocholine (Delta 9) [cytosol]
   Evidence: PMID 10856719 Closed in the default model.

3864. Transport of 1-Stearoylglycerophosphocholine, EC 3.6.3.44, 3.6.3.1
   ATP [cytosol] + H2O [cytosol] + 1-Stearoylglycerophosphocholine [cytosol] -> ADP [cytosol] + H+ [cytosol] + Pi [cytosol] + 1-Stearoylglycerophosphocholine [extracellular]
   Genes: ABCB4 or ATP8B1 or ATP8B2 or ABCA1 or ATP10A
   Evidence: PMID 9070263, 11355874, 25947375 Closed in the default model.

3865. Transport of 1-Stearoylglycerophosphocholine, Vescicular, EC 3.6.3.44, 3.6.3.1
   1-Stearoylglycerophosphocholine [extracellular] -> 1-Stearoylglycerophosphocholine [cytosol]
   Evidence: PMID 10856719 Closed in the default model.

3866. Transport of 1-Didecanoylglycerophosphoethanolamine (C12:0 Pe), EC 3.6.3.1
   ATP [cytosol] + H2O [cytosol] + 1-Didecanoylglycerophosphoethanolamine (C12:0 Pe) [cytosol] -> ADP [cytosol] + H+ [cytosol] + Pi [cytosol] + 1-Didecanoylglycerophosphoethanolamine (C12:0 Pe) [extracellular]
   Genes: ATP11A or ATP11C
   Evidence: PMID 25947375 Closed in the default model.

3867. Transport of 1-Didecanoylglycerophosphoethanolamine (C12:0 Pe), Vescicular, EC 3.6.3.44, 3.6.3.1
   1-Didecanoylglycerophosphoethanolamine (C12:0 Pe) [extracellular] -> 1-Didecanoylglycerophosphoethanolamine (C12:0 Pe) [cytosol]
   Evidence: PMID 10856719 Closed in the default model.

3868. Transport of 1-Tridecanoylglycerophosphoethanolamine (C13:0 Pe), EC 3.6.3.1
   ATP [cytosol] + H2O [cytosol] + 1-Tridecanoylglycerophosphoethanolamine (C13:0 Pe) [cytosol] -> ADP [cytosol] + H+ [cytosol] + Pi [cytosol] + 1-Tridecanoylglycerophosphoethanolamine (C13:0 Pe) [extracellular]
   Genes: ATP11A or ATP11C
   Evidence: PMID 25947375 Closed in the default model.

3869. Transport of 1-Tridecanoylglycerophosphoethanolamine (C13:0 Pe), Vescicular, EC 3.6.3.44, 3.6.3.1
   1-Tridecanoylglycerophosphoethanolamine (C13:0 Pe) [extracellular] -> 1-Tridecanoylglycerophosphoethanolamine (C13:0 Pe) [cytosol]
   Evidence: PMID 10856719 Closed in the default model.

3870. Transport of 1-Myristoylglycerophosphoethanolamine (C14:0 Pe), EC 3.6.3.1
   ATP [cytosol] + H2O [cytosol] + 1-Myristoylglycerophosphoethanolamine (C14:0 Pe) [cytosol] -> ADP [cytosol] + H+ [cytosol] + Pi [cytosol] + 1-Myristoylglycerophosphoethanolamine (C14:0 Pe) [extracellular]
   Genes: ATP11A or ATP11C
   Evidence: PMID 25947375 Closed in the default model.

3871. Transport of 1-Myristoylglycerophosphoethanolamine (C14:0 Pe), Vescicular, EC 3.6.3.44, 3.6.3.1
   1-Myristoylglycerophosphoethanolamine (C14:0 Pe) [extracellular] -> 1-Myristoylglycerophosphoethanolamine (C14:0 Pe) [cytosol]
   Evidence: PMID 10856719 Closed in the default model.

3872. Transport of 1-Pentadecanoylglycerophosphoethanolamine (C15:0 Pe), EC 3.6.3.1
   ATP [cytosol] + H2O [cytosol] + 1-Pentadecanoylglycerophosphoethanolamine (C15:0 Pe) [cytosol] -> ADP [cytosol] + H+ [cytosol] + Pi [cytosol] + 1-Pentadecanoylglycerophosphoethanolamine (C15:0 Pe) [extracellular]
   Genes: ATP11A or ATP11C
   Evidence: PMID 25947375 Closed in the default model.

3873. Transport of 1-Pentadecanoylglycerophosphoethanolamine (C15:0 Pe), Vescicular, EC 3.6.3.44, 3.6.3.1
   1-Pentadecanoylglycerophosphoethanolamine (C15:0 Pe) [extracellular] -> 1-Pentadecanoylglycerophosphoethanolamine (C15:0 Pe) [cytosol]
   Evidence: PMID 10856719 Closed in the default model.

3874. Transport of 1-Hexadecenoylglycerophosphoethanolamine (C16:1 Pe, Delta 9), EC 3.6.3.1
   ATP [cytosol] + H2O [cytosol] + 1-Hexadecenoylglycerophosphoethanolamine (C16:1 Pe, Delta 9) [cytosol] -> ADP [cytosol] + H+ [cytosol] + Pi [cytosol] + 1-Hexadecenoylglycerophosphoethanolamine (C16:1 Pe, Delta 9) [extracellular]
   Genes: ATP11A or ATP11C
   Evidence: PMID 25947375 Closed in the default model.

3875. Transport of 1-Hexadecenoylglycerophosphoethanolamine (C16:1 Pe, Delta 9), Vescicular, EC 3.6.3.44, 3.6.3.1
   1-Hexadecenoylglycerophosphoethanolamine (C16:1 Pe, Delta 9) [extracellular] -> 1-Hexadecenoylglycerophosphoethanolamine (C16:1 Pe, Delta 9) [cytosol]
   Evidence: PMID 10856719 Closed in the default model.

3876. Transport of 1-Heptadecanoylglycerophosphoethanolamine (C17:0 Pe), EC 3.6.3.1
   ATP [cytosol] + H2O [cytosol] + 1-Heptadecanoylglycerophosphoethanolamine (C17:0 Pe) [cytosol] -> ADP [cytosol] + H+ [cytosol] + Pi [cytosol] + 1-Heptadecanoylglycerophosphoethanolamine (C17:0 Pe) [extracellular]
   Genes: ATP11A or ATP11C
   Evidence: PMID 25947375 Closed in the default model.

3877. Transport of 1-Heptadecanoylglycerophosphoethanolamine (C17:0 Pe), Vescicular, EC 3.6.3.44, 3.6.3.1
   1-Heptadecanoylglycerophosphoethanolamine (C17:0 Pe) [extracellular] -> 1-Heptadecanoylglycerophosphoethanolamine (C17:0 Pe) [cytosol]
   Evidence: PMID 10856719 Closed in the default model.

3878. 1-Eicosatrienoylglycerophosphoethanolamine (Delta 11, 14, 17), Lpe (20:3), EC 3.6.3.1
   ATP [cytosol] + H2O [cytosol] + 1-Eicosatrienoylglycerophosphoethanolamine (Delta 11, 14, 17), Lpe (20:3) [cytosol] -> ADP [cytosol] + H+ [cytosol] + Pi [cytosol] + 1-Eicosatrienoylglycerophosphoethanolamine (Delta 11, 14, 17), Lpe (20:3) [extracellular]
   Genes: ATP11A or ATP11C
   Evidence: PMID 25947375 Closed in the default model.

3879. 1-Eicosatrienoylglycerophosphoethanolamine (Delta 11, 14, 17), Lpe (20:3), Vescicular, EC 3.6.3.44, 3.6.3.1
   1-Eicosatrienoylglycerophosphoethanolamine (Delta 11, 14, 17), Lpe (20:3) [extracellular] -> 1-Eicosatrienoylglycerophosphoethanolamine (Delta 11, 14, 17), Lpe (20:3) [cytosol]
   Evidence: PMID 10856719 Closed in the default model.

3880. Transport of 1-Docosahexenoylglyceroethanolamine (Delta 4, 7, 10, 13, 16, 19), Lpe (22:6), EC 3.6.3.1
   ATP [cytosol] + H2O [cytosol] + 1-Docosahexenoylglyceroethanolamine (Delta 4, 7, 10, 13, 16, 19), Lpe (22:6) [cytosol] -> ADP [cytosol] + H+ [cytosol] + Pi [cytosol] + 1-Docosahexenoylglyceroethanolamine (Delta 4, 7, 10, 13, 16, 19), Lpe (22:6) [extracellular]
   Genes: ATP11A or ATP11C
   Evidence: PMID 25947375 Closed in the default model.

3881. Transport of 1-Docosahexenoylglyceroethanolamine (Delta 4, 7, 10, 13, 16, 19), Lpe (22:6), Vescicular, EC 3.6.3.44, 3.6.3.1
   1-Docosahexenoylglyceroethanolamine (Delta 4, 7, 10, 13, 16, 19), Lpe (22:6) [extracellular] -> 1-Docosahexenoylglyceroethanolamine (Delta 4, 7, 10, 13, 16, 19), Lpe (22:6) [cytosol]
   Evidence: PMID 10856719 Closed in the default model.

3882. Transport of 2-Linoleoylglycerophosphoethanolamine, EC 3.6.3.1
   ATP [cytosol] + H2O [cytosol] + 2-Linoleoylglycerophosphoethanolamine [cytosol] -> ADP [cytosol] + H+ [cytosol] + Pi [cytosol] + 2-Linoleoylglycerophosphoethanolamine [extracellular]
   Genes: ATP11A or ATP11C
   Evidence: PMID 25947375 Closed in the default model.

3883. Transport of 2-Linoleoylglycerophosphoethanolamine, Vescicular, EC 3.6.3.44, 3.6.3.1
   2-Linoleoylglycerophosphoethanolamine [extracellular] -> 2-Linoleoylglycerophosphoethanolamine [cytosol]
   Evidence: PMID 10856719 Closed in the default model.

3884. Transport of 1-Arachidonoyl-Sn-Glycero-3-Phosphoethanolamine, EC 3.6.3.1
   ATP [cytosol] + H2O [cytosol] + 1-Arachidonoyl-Sn-Glycero-3-Phosphoethanolamine [cytosol] -> ADP [cytosol] + H+ [cytosol] + Pi [cytosol] + 1-Arachidonoyl-Sn-Glycero-3-Phosphoethanolamine [extracellular]
   Genes: ATP11A or ATP11C
   Evidence: PMID 25947375 Closed in the default model.

3885. Transport of 1-Arachidonoyl-Sn-Glycero-3-Phosphoethanolamine, Vescicular, EC 3.6.3.44, 3.6.3.1
   1-Arachidonoyl-Sn-Glycero-3-Phosphoethanolamine [extracellular] -> 1-Arachidonoyl-Sn-Glycero-3-Phosphoethanolamine [cytosol]
   Evidence: PMID 10856719 Closed in the default model.

3886. Transport of 1-Dihomo-Linolenoylglycerophosphoethanolamine (20:3, Delta 8, 11, 14), EC 3.6.3.1
   ATP [cytosol] + H2O [cytosol] + 1-Dihomo-Linolenoylglycerophosphoethanolamine (20:3, Delta 8, 11, 14) [cytosol] -> ADP [cytosol] + H+ [cytosol] + Pi [cytosol] + 1-Dihomo-Linolenoylglycerophosphoethanolamine (20:3, Delta 8, 11, 14) [extracellular]
   Genes: ATP11A or ATP11C
   Evidence: PMID 25947375 Closed in the default model.

3887. Transport of 1-Dihomo-Linolenoylglycerophosphoethanolamine (20:3, Delta 8, 11, 14), Vescicular, EC 3.6.3.44, 3.6.3.1
   1-Dihomo-Linolenoylglycerophosphoethanolamine (20:3, Delta 8, 11, 14) [extracellular] -> 1-Dihomo-Linolenoylglycerophosphoethanolamine (20:3, Delta 8, 11, 14) [cytosol]
   Evidence: PMID 10856719 Closed in the default model.

3888. Transport of 1-Linoleoylglycerophosphoethanolamine (Delta 9, 12), EC 3.6.3.1
   ATP [cytosol] + H2O [cytosol] + 1-Linoleoylglycerophosphoethanolamine (Delta 9,12) [cytosol] -> ADP [cytosol] + H+ [cytosol] + Pi [cytosol] + 1-Linoleoylglycerophosphoethanolamine (Delta 9,12) [extracellular]
   Genes: ATP11A or ATP11C
   Evidence: PMID 25947375 Closed in the default model.

3889. Transport of 1-Linoleoylglycerophosphoethanolamine (Delta 9, 12), Vescicular, EC 3.6.3.44, 3.6.3.1
   1-Linoleoylglycerophosphoethanolamine (Delta 9,12) [extracellular] -> 1-Linoleoylglycerophosphoethanolamine (Delta 9,12) [cytosol]
   Evidence: PMID 10856719 Closed in the default model.

3890. Transport of 1-Palmitoylglycerophosphoethanolamine, EC 3.6.3.1
   ATP [cytosol] + H2O [cytosol] + 1-Palmitoylglycerophosphoethanolamine [cytosol] -> ADP [cytosol] + H+ [cytosol] + Pi [cytosol] + 1-Palmitoylglycerophosphoethanolamine [extracellular]
   Genes: ATP11A or ATP11C
   Evidence: PMID 25947375 Closed in the default model.

3891. Transport of 1-Palmitoylglycerophosphoethanolamine, Vescicular, EC 3.6.3.1
   1-Palmitoylglycerophosphoethanolamine [extracellular] -> 1-Palmitoylglycerophosphoethanolamine [cytosol]
   Evidence: PMID 10856719 Closed in the default model.

3892. Transport of 1-Oleoylglycerophosphoethanolamine (Delta 9), EC 3.6.3.1
   ATP [cytosol] + H2O [cytosol] + 1-Oleoylglycerophosphoethanolamine (Delta 9) [cytosol] -> ADP [cytosol] + H+ [cytosol] + Pi [cytosol] + 1-Oleoylglycerophosphoethanolamine (Delta 9) [extracellular]
   Genes: ATP11A or ATP11C
   Evidence: PMID 25947375 Closed in the default model.

3893. Transport of 1-Oleoylglycerophosphoethanolamine (Delta 9), Vescicular, EC 3.6.3.1
   1-Oleoylglycerophosphoethanolamine (Delta 9) [extracellular] -> 1-Oleoylglycerophosphoethanolamine (Delta 9) [cytosol]
   Evidence: PMID 10856719 Closed in the default model.

3894. Transport of 1-Palmitoylglycerophosphocholine, EC 3.6.3.44, 3.6.3.1
   ATP [cytosol] + H2O [cytosol] + 1-Palmitoylglycerophosphocholine [cytosol] -> ADP [cytosol] + H+ [cytosol] + Pi [cytosol] + 1-Palmitoylglycerophosphocholine [extracellular]
   Genes: ABCB4 or ATP8B1 or ATP8B2 or ABCA1 or ATP10A
   Evidence: PMID 9070263, 11355874, 25947375 Closed in the default model.

3895. Transport of 1-Palmitoylglycerophosphocholine, Vescicular, EC 3.6.3.44, 3.6.3.1
   1-Palmitoylglycerophosphocholine [extracellular] -> 1-Palmitoylglycerophosphocholine [cytosol]
   Evidence: PMID 10856719 Closed in the default model.

3896. Transport of 1-Stearoylglycerophosphoethanolamine, EC 3.6.3.1
   ATP [cytosol] + H2O [cytosol] + 1-Stearoylglycerophosphoethanolamine [cytosol] -> ADP [cytosol] + H+ [cytosol] + Pi [cytosol] + 1-Stearoylglycerophosphoethanolamine [extracellular]
   Genes: ATP11A or ATP11C
   Evidence: PMID 25947375 Closed in the default model.

3897. Transport of 1-Stearoylglycerophosphoethanolamine, Vescicular, EC 3.6.3.1
   1-Stearoylglycerophosphoethanolamine [extracellular] -> 1-Stearoylglycerophosphoethanolamine [cytosol]
   Evidence: PMID 10856719 Closed in the default model.

3898. Transport of Sphingomyelin (D18:0/24:1)
   Sm (D18:0/24:1), Sphingomyelin [cytosol] -> Sm (D18:0/24:1), Sphingomyelin [extracellular] Closed in the default model.

3899. Transport of Sphingomyelin (D18:0/24:1) Vescicular Transport, EC 3.6.3.1
   Sm (D18:0/24:1), Sphingomyelin [extracellular] -> Sm (D18:0/24:1), Sphingomyelin [cytosol]
   Evidence: PMID 11581500, 10856719 Closed in the default model.

3900. Transport of Sphingomyelin (D18:0/24:1), Active Transport, EC 3.6.3.44
   ATP [cytosol] + H2O [cytosol] + Sm (D18:0/24:1), Sphingomyelin [cytosol] -> ADP [cytosol] + H+ [cytosol] + Pi [cytosol] + Sm (D18:0/24:1), Sphingomyelin [extracellular]
   Genes: ABCB1 or ABCC1 Closed in the default model.

3901. Transport of Sphingomyelin (D18:1/14:0)
   Sm (D18:1/14:0), Sphingomyelin [cytosol] -> Sm (D18:1/14:0), Sphingomyelin [extracellular] Closed in the default model.

3902. Transport of Sphingomyelin (D18:1/14:0), Vescicular Transport, EC 3.6.3.1
   Sm (D18:1/14:0), Sphingomyelin [extracellular] -> Sm (D18:1/14:0), Sphingomyelin [cytosol]
   Evidence: PMID 11581500, 10856719 Closed in the default model.

3903. Transport of Sphingomyelin (D18:1/14:0), Active Transport, EC 3.6.3.44
   ATP [cytosol] + H2O [cytosol] + Sm (D18:1/14:0), Sphingomyelin [cytosol] -> ADP [cytosol] + H+ [cytosol] + Pi [cytosol] + Sm (D18:1/14:0), Sphingomyelin [extracellular]
   Genes: ABCB1 or ABCC1 Closed in the default model.

3904. Transport of Sphingomyelin (D18:1/15:0)
   Sm (D18:1/15:0), Sphingomyelin [cytosol] -> Sm (D18:1/15:0), Sphingomyelin [extracellular] Closed in the default model.

3905. Transport of Sphingomyelin (D18:1/15:0), Vescicular Transport, EC 3.6.3.1
   Sm (D18:1/15:0), Sphingomyelin [extracellular] -> Sm (D18:1/15:0), Sphingomyelin [cytosol]
   Evidence: PMID 11581500, 10856719 Closed in the default model.

3906. Transport of Sphingomyelin (D18:1/15:0), Active Transport, EC 3.6.3.44
   ATP [cytosol] + H2O [cytosol] + Sm (D18:1/15:0), Sphingomyelin [cytosol] -> ADP [cytosol] + H+ [cytosol] + Pi [cytosol] + Sm (D18:1/15:0), Sphingomyelin [extracellular]
   Genes: ABCB1 or ABCC1 Closed in the default model.

3907. Transport of Sphingomyelin (D18:1/16:0)
   Sm (D18:1/16:0), Sphingomyelin [cytosol] -> Sm (D18:1/16:0), Sphingomyelin [extracellular] Closed in the default model.

3908. Transport of Sphingomyelin (D18:1/16:0), Vescicular Transport, EC 3.6.3.1
   Sm (D18:1/16:0), Sphingomyelin [extracellular] -> Sm (D18:1/16:0), Sphingomyelin [cytosol]
   Evidence: PMID 11581500, 10856719 Closed in the default model.

3909. Transport of Sphingomyelin (D18:1/16:0), Active Transport, EC 3.6.3.44
   ATP [cytosol] + H2O [cytosol] + Sm (D18:1/16:0), Sphingomyelin [cytosol] -> ADP [cytosol] + H+ [cytosol] + Pi [cytosol] + Sm (D18:1/16:0), Sphingomyelin [extracellular]
   Genes: ABCB1 or ABCC1 Closed in the default model.

3910. Transport of Sphingomyelin (D18:1/16:1)
   Sm (D18:1/16:1), Sphingomyelin [cytosol] -> Sm (D18:1/16:1), Sphingomyelin [extracellular] Closed in the default model.

3911. Transport of Sphingomyelin (D18:1/16:1), Vescicular Transport, EC 3.6.3.1
   Sm (D18:1/16:1), Sphingomyelin [extracellular] -> Sm (D18:1/16:1), Sphingomyelin [cytosol]
   Evidence: PMID 11581500, 10856719 Closed in the default model.

3912. Transport of Sphingomyelin (D18:1/16:1), Active Transport, EC 3.6.3.44
   ATP [cytosol] + H2O [cytosol] + Sm (D18:1/16:1), Sphingomyelin [cytosol] -> ADP [cytosol] + H+ [cytosol] + Pi [cytosol] + Sm (D18:1/16:1), Sphingomyelin [extracellular]
   Genes: ABCB1 or ABCC1 Closed in the default model.

Subsystem: Transport reactions